One subsystem of Coproplasma_stercoravium_corn_gapFilled_adapted (ParkinsonLab/Chicken_microbiome), a genome-scale metabolic model of an organism or community that the file does not name: 3 reactions and 1 gene.

1. ATP:GTP 3'-diphosphotransferase, EC 2.7.6.5
   ATP + GTP => 2 H+ + AMP + Guanosine 5'-triphosphate,3'-diphosphate  (cytosol)
   Genes: k141_268_1814_3

2. GDP diphosphokinase, EC 2.7.6.5
   ATP + GDP => 2 H+ + AMP + Guanosine 3',5'-bis(diphosphate)  (cytosol)
   Genes: k141_268_1814_3

3. guanosine-3',5'-bis(diphosphate) 3'-diphosphohydrolase, EC 3.1.7.2
   H2O + Guanosine 3',5'-bis(diphosphate) => PPi + GDP  (cytosol)
   Genes: k141_268_1814_3

Subsystem: ppGpp biosynthesis